A KEGG organism pathway
Organism: Mycobacterium tuberculosis Beijing/NITR203 (Prokaryotes > Bacteria > Actinomycetota > Mycobacterium)
Projected from a reference pathway through KEGG orthologs, so not all of it need apply to this organism.

Reaction sequence 1
1) Phosphatidate => CDP-diacylglycerol. CTP + Phosphatidate <=> Diphosphate + CDP-diacylglycerol (R01799, EC 2.7.7.41). Catalysed by phosphatidate cytidylyltransferase: J112_15430.
2) CDP-diacylglycerol => Phosphatidylserine. CDP-diacylglycerol + L-Serine <=> CMP + Phosphatidylserine (R01800, EC 2.7.8.8). Catalysed by CDP-diacylglycerol---serine O-phosphatidyltransferase: J112_02325.
3) Phosphatidylserine => Phosphatidylethanolamine. Phosphatidylserine <=> Phosphatidylethanolamine + CO2 (R02055, EC 4.1.1.65). Catalysed by phosphatidylserine decarboxylase: J112_02330.

Further reactions
1,2-Diacyl-sn-glycerol => Phosphatidate. ATP + 1,2-Diacyl-sn-glycerol <=> ADP + Phosphatidate (R02240, EC 2.7.1.107). Catalysed by diacylglycerol kinase (ATP): J112_12090.
Phosphatidylcholine => Choline phosphate + 1,2-Diacyl-sn-glycerol. Phosphatidylcholine + H2O <=> 1,2-Diacyl-sn-glycerol + Choline phosphate (R01312, EC 3.1.4.3). Catalysed by phospholipase C: J112_09375, J112_12600, J112_12605, J112_12615.
sn-Glycero-3-phosphocholine => sn-Glycerol 3-phosphate + Choline. sn-Glycero-3-phosphocholine + H2O <=> Choline + sn-Glycerol 3-phosphate (R01030, EC 3.1.4.46). Catalysed by glycerophosphoryl diester phosphodiesterase: J112_01720, J112_20645, J112_12210.
sn-Glycerol 3-phosphate <=> Glycerone phosphate. sn-Glycerol 3-phosphate + NAD+ <=> Glycerone phosphate + NADH + H+ (R00842, EC 1.1.1.94). Catalysed by glycerol-3-phosphate dehydrogenase (NAD(P)+): gpsA (J112_15965), J112_03020.
1-Acyl-sn-glycerol 3-phosphate => Phosphatidate. Phosphatidate + CoA <=> 1-Acyl-sn-glycerol 3-phosphate + Acyl-CoA (R02241, EC 2.3.1.51). Catalysed by 1-acyl-sn-glycerol-3-phosphate acyltransferase: J112_11705.
sn-Glycerol 3-phosphate <=> Glycerone phosphate. sn-Glycerol 3-phosphate + NADP+ <=> Glycerone phosphate + NADPH + H+ (R00844, EC 1.1.1.94). Catalysed by glycerol-3-phosphate dehydrogenase (NAD(P)+): gpsA, J112_03020.
sn-Glycerol 3-phosphate <=> Glycerone phosphate. sn-Glycerol 3-phosphate + FAD <=> Glycerone phosphate + FADH2 (R00848, EC 1.1.5.3). Catalysed by glycerol-3-phosphate dehydrogenase: J112_17740, J112_12075.
sn-Glycerol 3-phosphate => 1-Acyl-sn-glycerol 3-phosphate. sn-Glycerol 3-phosphate + Acyl-CoA <=> 1-Acyl-sn-glycerol 3-phosphate + CoA (R00851, EC 2.3.1.15). Catalysed by glycerol-3-phosphate O-acyltransferase: J112_08325, J112_13305.
Phosphatidylethanolamine => Ethanolamine phosphate + 1,2-Diacyl-sn-glycerol. Phosphatidylethanolamine + H2O <=> 1,2-Diacyl-sn-glycerol + Ethanolamine phosphate (R02052, EC 3.1.4.3). Catalysed by phospholipase C: J112_09375, J112_12600, J112_12605, J112_12615.
sn-Glycero-3-phosphoethanolamine => Ethanolamine + sn-Glycerol 3-phosphate. sn-Glycero-3-phosphoethanolamine + H2O <=> Ethanolamine + sn-Glycerol 3-phosphate (R01470, EC 3.1.4.46). Catalysed by glycerophosphoryl diester phosphodiesterase: J112_01720, J112_20645, J112_12210.
CDP-diacylglycerol => Phosphatidate. CDP-diacylglycerol + H2O <=> CMP + Phosphatidate (R01797, EC 3.6.1.26). Catalysed by CDP-diacylglycerol pyrophosphatase: J112_12260.
CDP-diacylglycerol => Phosphatidylglycerophosphate. CDP-diacylglycerol + sn-Glycerol 3-phosphate <=> CMP + Phosphatidylglycerophosphate (R01801, EC 2.7.8.5). Catalysed by CDP-diacylglycerol---glycerol-3-phosphate 3-phosphatidyltransferase: J112_14015, J112_14715.
Phosphatidylglycerol => 1,2-Diacyl-sn-glycerol + 1,2-Diacyl-sn-glycerol. Phosphatidylglycerol + H2O <=> 1,2-Diacyl-sn-glycerol + sn-Glycerol 3-phosphate (R02027, EC 3.1.4.3). Catalysed by phospholipase C: J112_09375, J112_12600, J112_12605, J112_12615.
CDP-diacylglycerol + Phosphatidylglycerol => Cardiolipin. Phosphatidylglycerol + CDP-diacylglycerol <=> Cardiolipin + CMP (R02030, EC 2.7.8.41). Catalysed by cardiolipin synthase (CMP-forming): J112_09730.

This pathway is Glycerophospholipid metabolism - Mycobacterium tuberculosis Beijing/NITR203.
KEGG pathway mtj00564
Class: Metabolism > Lipid metabolism

Modules complete in this genome
Phosphatidylethanolamine (PE) biosynthesis, PA => PS => PE (M00093)
